Nucleotide salvage pathway in Staphylococcus aureus subsp aureus 21232
Subsystem of AGORA2 Staphylococcus aureus subsp aureus 21232, a genome-scale metabolic model of Staphylococcus aureus subsp aureus 21232, version 2.01. It holds 4 reactions and 4 genes.

reaction | equation | compartment | EC | gene rule | PMID
ADPT: Adenine Phosphoribosyltransferase | Adenine + 5-Phospho-alpha-D-ribose 1-diphosphate -> AMP + Diphosphate | cytosol | 2.4.2.7, 2.4.2.8 | SA21232_RS09940 | -
GUAPRT: Guanine Phosphoribosyltransferase | Guanine + 5-Phospho-alpha-D-ribose 1-diphosphate -> GMP + Diphosphate | cytosol | 2.4.2.22, 2.4.2.7, 2.4.2.8 | SA21232_RS09535 | -
HXPRT: Hypoxanthine Phosphoribosyltransferase (Hypoxanthine) | Hypoxanthine + 5-Phospho-alpha-D-ribose 1-diphosphate -> IMP + Diphosphate | cytosol | 2.4.2.8 | SA21232_RS09535 | -
UPPRT: uracil phosphoribosyltransferase | 5-Phospho-alpha-D-ribose 1-diphosphate + uracil -> Diphosphate + UMP | cytosol | 2.4.2.9 | (SA21232_RS13660 or SA21232_RS06410) and SA21232_RS06410 | -